AGORA2 Pseudomonas aeruginosa 2192: Fatty acid biosynthesis
Organism: Pseudomonas aeruginosa 2192
3 reactions and 11 genes.
Reactions are grouped by the subsystem they have in other AGORA2 strains.

1. 3-Hydroxy-OPC4-CoA :NAD+ Oxidoreductase
   3-Hydroxy-OPC4-CoA + NAD+ <-> 3-Oxo-OPC4-CoA + H+ + NADH  (cytoplasm)
   Genes: PA2G_RS10270 or WP_003100703.1 or PA2G_RS03610 or PA2G_RS12500 or PA2G_RS24360 or WP_004349061.1 or PA2G_RS19125 or WP_003120403.1 or PA2G_RS08530 or WP_004351346.1 or PA2G_RS03055

2. 3-Hydroxy-OPC6-CoA:NAD+ Oxidoreductase
   3-Hydroxy-OPC6-CoA + NAD+ <-> 3-Oxo-OPC6-CoA + H+ + NADH  (cytoplasm)
   Genes: WP_004349061.1 or PA2G_RS12500 or PA2G_RS03610 or PA2G_RS24360 or PA2G_RS10270 or WP_003100703.1 or PA2G_RS03055 or WP_004351346.1 or PA2G_RS08530 or PA2G_RS19125 or WP_003120403.1

3. 3-Hydroxy-OPC8-CoA:NAD+ Oxidoreductase
   3-Hydroxy-OPC8-CoA + NAD+ <-> 3-Oxo-OPC8-CoA + H+ + NADH  (cytoplasm)
   Genes: PA2G_RS19125 or WP_003120403.1 or PA2G_RS03055 or WP_004351346.1 or PA2G_RS08530 or PA2G_RS03610 or PA2G_RS24360 or PA2G_RS12500 or PA2G_RS10270 or WP_003100703.1 or WP_004349061.1

Genes: PA2G_RS10270, WP_003100703.1, PA2G_RS03610, PA2G_RS12500, PA2G_RS24360, WP_004349061.1, PA2G_RS19125, WP_003120403.1, PA2G_RS08530, WP_004351346.1, PA2G_RS03055